Biosynthesis of secondary metabolites - Frederiksenia canicola (part 2 of 2)
KEGG pathway fcl01110
Organism: Frederiksenia canicola (Prokaryotes > Bacteria > other Gammaproteobacteria > Frederiksenia)
The steps and any description are KEGG's general ones. This genome's genes are matched to them by orthology.

Further reactions
Acetyl-CoA <=> Malonyl-CoA. ATP + Acetyl-CoA + HCO3- <=> ADP + Orthophosphate + Malonyl-CoA (R00742, EC 6.4.1.2). Catalysed by acetyl-CoA carboxylase, biotin carboxylase subunit: A4G17_03705; acetyl-CoA carboxylase carboxyl transferase subunit alpha: A4G17_01660; acetyl-CoA carboxylase carboxyl transferase subunit beta: A4G17_07450; acetyl-CoA carboxylase biotin carboxyl carrier protein: A4G17_03710.
Acetate <=> Acetyl-CoA. ATP + Acetate + CoA <=> AMP + Diphosphate + Acetyl-CoA (R00235, EC 6.2.1.1). Catalysed by acetyl-CoA synthetase: A4G17_03360.
Propanoyl-CoA + Acetyl-CoA <=> 2-Methylacetoacetyl-CoA. Propanoyl-CoA + Acetyl-CoA <=> CoA + 2-Methylacetoacetyl-CoA (R00927, EC 2.3.1.16). Catalysed by acetyl-CoA acyltransferase: A4G17_05650.
Malonyl-CoA <=> Dodecanoyl-[acyl-carrier protein]. Malonyl-CoA + Acetyl-CoA <=> Dodecanoyl-[acyl-carrier protein] (R11671). Catalysed by 3-oxoacyl-[acyl-carrier protein] reductase: fabG (A4G17_03890); enoyl-[acyl-carrier protein] reductase I: A4G17_07725; [acyl-carrier-protein] S-malonyltransferase: A4G17_03885.
L-Aspartate <=> Oxaloacetate. L-Aspartate + 2-Oxoglutarate <=> Oxaloacetate + L-Glutamate (R00355, EC 2.6.1.1). Catalysed by aspartate aminotransferase: A4G17_07445.
Oxaloacetate <=> Phosphoenolpyruvate. ATP + Oxaloacetate <=> ADP + Phosphoenolpyruvate + CO2 (R00341, EC 4.1.1.49). Catalysed by phosphoenolpyruvate carboxykinase (ATP): A4G17_08565.
Pyruvate <=> Phosphoenolpyruvate. ATP + Pyruvate <=> ADP + Phosphoenolpyruvate (R00200, EC 2.7.1.40). Catalysed by pyruvate kinase: A4G17_05600.
Pyruvate <=> Acetyl-CoA. Pyruvate + CoA + NAD+ <=> Acetyl-CoA + CO2 + NADH + H+ (R00209, EC 1.2.1.104). Catalysed by pyruvate dehydrogenase E1 component: A4G17_08135; dihydrolipoyl dehydrogenase: A4G17_08125; pyruvate dehydrogenase E2 component (dihydrolipoyllysine-residue acetyltransferase): aceF (A4G17_08130).
4-Coumarate <=> 4-Hydroxystyrene. 4-Coumarate <=> 4-Hydroxystyrene + CO2 (R02952, EC 4.1.1.102). Catalysed by flavin prenyltransferase: A4G17_08380.
L-Tyrosine <=> 3-(4-Hydroxyphenyl)pyruvate. L-Tyrosine + 2-Oxoglutarate <=> 3-(4-Hydroxyphenyl)pyruvate + L-Glutamate (R00734, EC 2.6.1.1, 2.6.1.9). Catalysed by aspartate aminotransferase: A4G17_07445; histidinol-phosphate aminotransferase: A4G17_00900, A4G17_07540.
Dimethylallyl diphosphate <=> tRNA containing 6-isopentenyladenosine. Dimethylallyl diphosphate + tRNA adenine <=> Diphosphate + tRNA containing 6-isopentenyladenosine (R01122, EC 2.5.1.75). Catalysed by tRNA dimethylallyltransferase: A4G17_02760.
Dimethylallyl diphosphate <=> 1-Hydroxy-2-methyl-2-butenyl 4-diphosphate. Dimethylallyl diphosphate + 2 Oxidized ferredoxin + H2O <=> 1-Hydroxy-2-methyl-2-butenyl 4-diphosphate + 2 Reduced ferredoxin + 2 H+ (R08210, EC 1.17.7.4). Catalysed by 4-hydroxy-3-methylbut-2-en-1-yl diphosphate reductase: A4G17_01635.
2-Oxoglutarate <=> Succinyl-CoA. 2-Oxoglutarate + CoA + NAD+ <=> Succinyl-CoA + CO2 + NADH + H+ (R08549, EC 1.2.1.105). Catalysed by 2-oxoglutarate dehydrogenase E1 component: A4G17_08855; dihydrolipoyl dehydrogenase: A4G17_08125; 2-oxoglutarate dehydrogenase E2 component (dihydrolipoamide succinyltransferase): A4G17_08860.
L-Glutamate <=> L-Glutamyl 5-phosphate. ATP + L-Glutamate <=> ADP + L-Glutamyl 5-phosphate (R00239, EC 2.7.2.11). Catalysed by glutamate 5-kinase: A4G17_08640.
L-Glutamate <=> N-Acetyl-L-glutamate. Acetyl-CoA + L-Glutamate <=> CoA + N-Acetyl-L-glutamate (R00259, EC 2.3.1.1). Catalysed by glutamate N-acetyltransferase / amino-acid N-acetyltransferase: A4G17_00995.
N-Acetyl-L-glutamate <=> N-Acetyl-L-glutamate 5-phosphate. ATP + N-Acetyl-L-glutamate <=> ADP + N-Acetyl-L-glutamate 5-phosphate (R02649, EC 2.7.2.8). Catalysed by acetylglutamate kinase: A4G17_01000.
L-Glutamate + L-Aspartate 4-semialdehyde <=> 2-Oxoglutarate + L-2,4-Diaminobutanoate (R06977, EC 2.6.1.76). Catalysed by diaminobutyrate-2-oxoglutarate transaminase: A4G17_01320.
Links L-2,4-Diaminobutanoate and 1,3-Diaminopropane. L-2,4-Diaminobutanoate <=> 1,3-Diaminopropane + CO2 (R07650, EC 4.1.1.86). Catalysed by L-2,4-diaminobutyrate decarboxylase: A4G17_01315.
Uroporphyrinogen I <=> Coproporphyrinogen I. Uroporphyrinogen I <=> Coproporphyrinogen I + 4 CO2 (R04972, EC 4.1.1.37). Catalysed by uroporphyrinogen decarboxylase: A4G17_04290.
Heme <=> Biliverdin-IX-delta. Heme + 3 Reduced acceptor + 3 Oxygen <=> Biliverdin-IX-delta + CO + Fe2+ + 3 Acceptor + 3 H2O (R11816, EC 1.14.99.58). Catalysed by heme oxygenase (biliverdin-IX-beta and delta-forming): A4G17_02750.
3-Phospho-D-glycerate <=> 3-Phospho-D-glyceroyl phosphate. ATP + 3-Phospho-D-glycerate <=> ADP + 3-Phospho-D-glyceroyl phosphate (R01512, EC 2.7.2.3). Catalysed by phosphoglycerate kinase: A4G17_05340.
3-Phospho-D-glycerate <=> 3-Phosphonooxypyruvate. 3-Phospho-D-glycerate + NAD+ <=> 3-Phosphonooxypyruvate + NADH + H+ (R01513, EC 1.1.1.95). Catalysed by D-3-phosphoglycerate dehydrogenase / 2-oxoglutarate reductase: A4G17_00970.
L-Serine <=> Pyruvate. L-Serine <=> Pyruvate + Ammonia (R00220, EC 4.3.1.17, 4.3.1.19). Catalysed by L-serine dehydratase: A4G17_06670; threonine dehydratase: A4G17_00955.
L-Serine <=> O-Phospho-L-serine. O-Phospho-L-serine + H2O <=> L-Serine + Orthophosphate (R00582, EC 3.1.3.3). Catalysed by phosphoserine phosphatase: A4G17_04755.
O-Phospho-L-serine <=> 3-Phosphonooxypyruvate. O-Phospho-L-serine + 2-Oxoglutarate <=> 3-Phosphonooxypyruvate + L-Glutamate (R04173, EC 2.6.1.52). Catalysed by phosphoserine aminotransferase: A4G17_07530.
L-Cystathionine <=> L-Homocysteine. L-Cystathionine + H2O <=> L-Homocysteine + Ammonia + Pyruvate (R01286, EC 4.4.1.13). Catalysed by cysteine-S-conjugate beta-lyase: A4G17_05685.
L-Homocysteine <=> L-Methionine. 5-Methyltetrahydrofolate + L-Homocysteine <=> Tetrahydrofolate + L-Methionine (R00946, EC 2.1.1.13). Catalysed by 5-methyltetrahydrofolate--homocysteine methyltransferase: A4G17_07815.
2-(2'-Methylthio)ethylmalic acid <=> 3-(2'-Methylthio)ethylmalic acid (R08620, EC 4.2.1.170). Catalysed by 3-isopropylmalate/(R)-2-methylmalate dehydratase large subunit: A4G17_09400.
2-Oxo-5-methylthiopentanoic acid <=> Homomethionine. 2-Oxo-5-methylthiopentanoic acid + L-Amino acid <=> Homomethionine + 2-Oxo acid (R08622, EC 2.6.1.-). Catalysed by branched-chain amino acid aminotransferase: A4G17_05555.
L-Homocysteine <=> L-Methionine. 5-Methyltetrahydropteroyltri-L-glutamate + L-Homocysteine <=> Tetrahydropteroyltri-L-glutamate + L-Methionine (R04405, EC 2.1.1.14). Catalysed by 5-methyltetrahydropteroyltriglutamate--homocysteine methyltransferase: A4G17_09785.
D-Glycerate <=> 2-Phospho-D-glycerate. D-Glycerate + ATP <=> 2-Phospho-D-glycerate + ADP (R08572, EC 2.7.1.165). Catalysed by glycerate 2-kinase: A4G17_08185.
2-Phospho-D-glycerate <=> Phosphoenolpyruvate. 2-Phospho-D-glycerate <=> Phosphoenolpyruvate + H2O (R00658, EC 4.2.1.11). Catalysed by enolase 1/2/3: A4G17_04715.
2-Phospho-D-glycerate <=> 3-Phospho-D-glycerate (R01518, EC 5.4.2.11). Catalysed by 2,3-bisphosphoglycerate-dependent phosphoglycerate mutase: gpmA (A4G17_06500).
Ammonia <=> L-Glutamine. L-Glutamine + H2O <=> L-Glutamate + Ammonia (R00256, EC 6.3.5.5). Catalysed by carbamoyl-phosphate synthase large subunit: A4G17_04310; carbamoyl-phosphate synthase small subunit: A4G17_04325.
L-Proline <=> (S)-1-Pyrroline-5-carboxylate. L-Proline + NAD+ <=> (S)-1-Pyrroline-5-carboxylate + NADH + H+ (R01248, EC 1.5.1.2). Catalysed by pyrroline-5-carboxylate reductase: A4G17_05765.
L-Proline <=> (S)-1-Pyrroline-5-carboxylate. L-Proline + NADP+ <=> (S)-1-Pyrroline-5-carboxylate + NADPH + H+ (R01251, EC 1.5.1.2). Catalysed by pyrroline-5-carboxylate reductase: A4G17_05765.
L-Proline <=> (S)-1-Pyrroline-5-carboxylate. L-Proline + Quinone <=> (S)-1-Pyrroline-5-carboxylate + Hydroquinone (R01253, EC 1.5.5.2). Catalysed by RHH-type transcriptional regulator, proline utilization regulon repressor / proline dehydrogenase / delta 1-pyrroline-5-carboxylate dehydrogenase: A4G17_03605.
CDP-diacylglycerol <=> Phosphatidylserine. CDP-diacylglycerol + L-Serine <=> CMP + Phosphatidylserine (R01800, EC 2.7.8.8). Catalysed by CDP-diacylglycerol---serine O-phosphatidyltransferase: pssA (A4G17_04065).
Phosphatidylserine <=> Phosphatidylethanolamine. Phosphatidylserine <=> Phosphatidylethanolamine + CO2 (R02055, EC 4.1.1.65). Catalysed by phosphatidylserine decarboxylase: A4G17_01410.
Phosphatidate <=> CDP-diacylglycerol. CTP + Phosphatidate <=> Diphosphate + CDP-diacylglycerol (R01799, EC 2.7.7.41). Catalysed by phosphatidate cytidylyltransferase: A4G17_06350, A4G17_06715.
Phosphatidate <=> 1-Acyl-sn-glycerol 3-phosphate. Phosphatidate + CoA <=> 1-Acyl-sn-glycerol 3-phosphate + Acyl-CoA (R02241, EC 2.3.1.51). Catalysed by 1-acyl-sn-glycerol-3-phosphate acyltransferase: A4G17_01670.
1,2-Diacyl-sn-glycerol <=> Phosphatidate. ATP + 1,2-Diacyl-sn-glycerol <=> ADP + Phosphatidate (R02240, EC 2.7.1.107). Catalysed by diacylglycerol kinase (ATP): A4G17_07970.
Phosphatidylcholine <=> (9Z,12Z,15Z)-Octadecatrienoic acid. Phosphatidylcholine + H2O <=> 1-Acyl-sn-glycero-3-phosphocholine + (9Z,12Z,15Z)-Octadecatrienoic acid (R07859, EC 3.1.1.4). Catalysed by phospholipase A1/A2: A4G17_07120.
Phosphatidylcholine <=> (9Z,12Z,15Z)-Octadecatrienoic acid. Phosphatidylcholine + H2O <=> 2-Acyl-sn-glycero-3-phosphocholine + (9Z,12Z,15Z)-Octadecatrienoic acid (R07860, EC 3.1.1.32). Catalysed by phospholipase A1/A2: A4G17_07120.
ADP <=> ATP. ATP + NDP <=> ADP + Nucleoside triphosphate (R00331, EC 2.7.4.6). Catalysed by nucleoside-diphosphate kinase: A4G17_00440.
L-Ornithine <=> L-Glutamate 5-semialdehyde. L-Ornithine + 2-Oxoglutarate <=> L-Glutamate 5-semialdehyde + L-Glutamate (R00667, EC 2.6.1.13). Catalysed by ornithine--oxo-acid transaminase: A4G17_02110.
L-Glutamate 5-semialdehyde <=> L-Glutamyl 5-phosphate. L-Glutamate 5-semialdehyde + Orthophosphate + NADP+ <=> L-Glutamyl 5-phosphate + NADPH + H+ (R03313, EC 1.2.1.41). Catalysed by glutamate-5-semialdehyde dehydrogenase: A4G17_03230.
N-Acetyl-L-glutamate 5-semialdehyde <=> N-Acetyl-L-glutamate 5-phosphate. N-Acetyl-L-glutamate 5-semialdehyde + Orthophosphate + NADP+ <=> N-Acetyl-L-glutamate 5-phosphate + NADPH + H+ (R03443, EC 1.2.1.38). Catalysed by N-acetyl-gamma-glutamyl-phosphate reductase: A4G17_00990.
sn-Glycerol 3-phosphate <=> Glycerone phosphate. sn-Glycerol 3-phosphate + NAD+ <=> Glycerone phosphate + NADH + H+ (R00842, EC 1.1.1.94). Catalysed by glycerol-3-phosphate dehydrogenase (NAD(P)+): A4G17_04190.
sn-Glycerol 3-phosphate <=> Glycerone phosphate. sn-Glycerol 3-phosphate + NADP+ <=> Glycerone phosphate + NADPH + H+ (R00844, EC 1.1.1.94). Catalysed by glycerol-3-phosphate dehydrogenase (NAD(P)+): A4G17_04190.
sn-Glycerol 3-phosphate <=> Glycerone phosphate. sn-Glycerol 3-phosphate + FAD <=> Glycerone phosphate + FADH2 (R00848, EC 1.1.5.3). Catalysed by glycerol-3-phosphate dehydrogenase: A4G17_02155; glycerol-3-phosphate dehydrogenase subunit B: A4G17_02160; glycerol-3-phosphate dehydrogenase subunit C: A4G17_02165.
sn-Glycerol 3-phosphate <=> 1-Acyl-sn-glycerol 3-phosphate. sn-Glycerol 3-phosphate + Acyl-CoA <=> 1-Acyl-sn-glycerol 3-phosphate + CoA (R00851, EC 2.3.1.15). Catalysed by glycerol-3-phosphate O-acyltransferase: A4G17_04970.
sn-Glycerol 3-phosphate <=> 1-Acyl-sn-glycerol 3-phosphate. Acyl phosphate + sn-Glycerol 3-phosphate <=> 1-Acyl-sn-glycerol 3-phosphate + Orthophosphate (R12241, EC 2.3.1.275). Catalysed by acyl phosphate:glycerol-3-phosphate acyltransferase: A4G17_03970.
D-Ribulose 5-phosphate <=> D-Xylulose 5-phosphate (R01529, EC 5.1.3.1). Catalysed by ribulose-phosphate 3-epimerase: A4G17_04200.
2-Polyprenyl-6-methoxyphenol <=> 2-Polyprenyl-6-methoxy-1,4-benzoquinone. 2-Polyprenyl-6-methoxyphenol + Oxygen <=> 2-Polyprenyl-6-methoxy-1,4-benzoquinone + H2O (R08773, EC 1.14.13.-). Catalysed by 2-octaprenyl-6-methoxyphenol hydroxylase: A4G17_05665.
2-Polyprenyl-6-methoxy-1,4-benzoquinone <=> 2-Polyprenyl-3-methyl-6-methoxy-1,4-benzoquinone. 2-Polyprenyl-6-methoxy-1,4-benzoquinone + S-Adenosyl-L-methionine <=> 2-Polyprenyl-3-methyl-6-methoxy-1,4-benzoquinone + S-Adenosyl-L-homocysteine (R08774). Catalysed by demethylmenaquinone methyltransferase / 2-methoxy-6-polyprenyl-1,4-benzoquinol methylase: A4G17_01090.
2-Polyprenyl-3-methyl-6-methoxy-1,4-benzoquinone <=> 2-Polyprenyl-3-methyl-5-hydroxy-6-methoxy-1,4-benzoquinone. 2-Polyprenyl-3-methyl-6-methoxy-1,4-benzoquinone + Reduced acceptor + Oxygen <=> 2-Polyprenyl-3-methyl-5-hydroxy-6-methoxy-1,4-benzoquinone + Acceptor + H2O (R08775, EC 1.14.13.-). Catalysed by 3-demethoxyubiquinol 3-hydroxylase: ubiF.
D-Fructose 6-phosphate <=> D-Fructose 1,6-bisphosphate. ATP + D-Fructose 6-phosphate <=> ADP + D-Fructose 1,6-bisphosphate (R00756, EC 2.7.1.11). Catalysed by 6-phosphofructokinase 1: A4G17_05055.
D-Fructose 1,6-bisphosphate <=> Glycerone phosphate + D-Glyceraldehyde 3-phosphate (R01068, EC 4.1.2.13). Catalysed by fructose-bisphosphate aldolase, class II: A4G17_05345.
D-Glyceraldehyde 3-phosphate <=> Glycerone phosphate (R01015, EC 5.3.1.1). Catalysed by triosephosphate isomerase (TIM): A4G17_02705.
D-Glyceraldehyde 3-phosphate <=> 3-Phospho-D-glyceroyl phosphate. D-Glyceraldehyde 3-phosphate + Orthophosphate + NAD+ <=> 3-Phospho-D-glyceroyl phosphate + NADH + H+ (R01061, EC 1.2.1.12). Catalysed by glyceraldehyde 3-phosphate dehydrogenase (phosphorylating): A4G17_05820.
D-Glyceraldehyde 3-phosphate + D-Fructose 6-phosphate <=> D-Erythrose 4-phosphate + D-Xylulose 5-phosphate. D-Fructose 6-phosphate + D-Glyceraldehyde 3-phosphate <=> D-Erythrose 4-phosphate + D-Xylulose 5-phosphate (R01067, EC 2.2.1.1). Catalysed by transketolase: A4G17_06155.
D-Glyceraldehyde 3-phosphate + Sedoheptulose 7-phosphate <=> D-Xylulose 5-phosphate + D-Ribose 5-phosphate. Sedoheptulose 7-phosphate + D-Glyceraldehyde 3-phosphate <=> D-Ribose 5-phosphate + D-Xylulose 5-phosphate (R01641, EC 2.2.1.1). Catalysed by transketolase: A4G17_06155.
D-Ribose 5-phosphate <=> 5-Phospho-alpha-D-ribose 1-diphosphate. ATP + D-Ribose 5-phosphate <=> AMP + 5-Phospho-alpha-D-ribose 1-diphosphate (R01049, EC 2.7.6.1). Catalysed by ribose-phosphate pyrophosphokinase: A4G17_08605.
D-Ribose 5-phosphate <=> D-Ribulose 5-phosphate (R01056, EC 5.3.1.6). Catalysed by ribose 5-phosphate isomerase A: A4G17_00965.
D-Glyceraldehyde 3-phosphate + Sedoheptulose 7-phosphate <=> D-Erythrose 4-phosphate + D-Fructose 6-phosphate. Sedoheptulose 7-phosphate + D-Glyceraldehyde 3-phosphate <=> D-Erythrose 4-phosphate + D-Fructose 6-phosphate (R08575, EC 2.2.1.2). Catalysed by transaldolase: A4G17_00600.
D-Fructose 6-phosphate <=> D-Fructose 1,6-bisphosphate. D-Fructose 1,6-bisphosphate + H2O <=> D-Fructose 6-phosphate + Orthophosphate (R00762, EC 3.1.3.11). Catalysed by fructose-1,6-bisphosphatase II: A4G17_08355; fructose-1,6-bisphosphatase I: A4G17_04400.
2-Oxoadipate <=> Glutaryl-CoA. 2-Oxoadipate + CoA + NAD+ <=> Glutaryl-CoA + CO2 + NADH + H+ (R01933, EC 1.2.1.-). Catalysed by dihydrolipoyl dehydrogenase: A4G17_08125; 2-oxoglutarate dehydrogenase E2 component (dihydrolipoamide succinyltransferase): A4G17_08860.
Indole <=> L-Tryptophan. L-Serine + Indole <=> L-Tryptophan + H2O (R00674, EC 4.2.1.20). Catalysed by tryptophan synthase beta chain: A4G17_01690.
L-Arginine <=> Urea + L-Ornithine. L-Arginine + H2O <=> L-Ornithine + Urea (R00551, EC 3.5.3.1). Catalysed by arginase: A4G17_03905.
Prephenate <=> 3-(4-Hydroxyphenyl)pyruvate. Prephenate + NAD+ <=> 3-(4-Hydroxyphenyl)pyruvate + CO2 + NADH + H+ (R01728, EC 1.3.1.12). Catalysed by chorismate mutase / prephenate dehydrogenase: A4G17_06375.
Isocitrate <=> Oxalosuccinate. Isocitrate + NADP+ <=> Oxalosuccinate + NADPH + H+ (R01899, EC 1.1.1.42). Catalysed by isocitrate dehydrogenase: A4G17_07470.
Oxalosuccinate <=> 2-Oxoglutarate. Oxalosuccinate <=> 2-Oxoglutarate + CO2 (R00268, EC 1.1.1.42). Catalysed by isocitrate dehydrogenase: A4G17_07470.
(S)-Malate <=> Fumarate. (S)-Malate <=> Fumarate + H2O (R01082, EC 4.2.1.2). Catalysed by fumarate hydratase, class II: A4G17_01790.
alpha-D-Glucose 6-phosphate <=> beta-D-Glucose 6-phosphate (R02739, EC 5.1.3.15, 5.3.1.9). Catalysed by glucose-6-phosphate 1-epimerase: A4G17_04285; glucose-6-phosphate isomerase: A4G17_05050.
beta-D-Glucose 6-phosphate <=> D-Glucono-1,5-lactone 6-phosphate. beta-D-Glucose 6-phosphate + NADP+ <=> D-Glucono-1,5-lactone 6-phosphate + NADPH + H+ (R02736, EC 1.1.1.363, 1.1.1.49). Catalysed by glucose-6-phosphate 1-dehydrogenase: A4G17_05195.
D-Glucono-1,5-lactone 6-phosphate <=> 6-Phospho-D-gluconate. D-Glucono-1,5-lactone 6-phosphate + H2O <=> 6-Phospho-D-gluconate (R02035, EC 3.1.1.31). Catalysed by 6-phosphogluconolactonase: A4G17_05200.
6-Phospho-D-gluconate <=> D-Ribulose 5-phosphate. 6-Phospho-D-gluconate + NADP+ <=> D-Ribulose 5-phosphate + CO2 + NADPH + H+ (R01528, EC 1.1.1.44). Catalysed by 6-phosphogluconate dehydrogenase: A4G17_05210.
6-Phospho-D-gluconate <=> D-Ribulose 5-phosphate. 6-Phospho-D-gluconate + NAD+ <=> D-Ribulose 5-phosphate + CO2 + NADH + H+ (R10221, EC 1.1.1.343). Catalysed by 6-phosphogluconate dehydrogenase: A4G17_05210.
beta-D-Glucose 6-phosphate <=> D-Glucono-1,5-lactone 6-phosphate. beta-D-Glucose 6-phosphate + NAD+ <=> D-Glucono-1,5-lactone 6-phosphate + NADH + H+ (R10907, EC 1.1.1.363). Catalysed by glucose-6-phosphate 1-dehydrogenase: A4G17_05195.
alpha-D-Glucose 6-phosphate <=> beta-D-Fructose 6-phosphate (R02740, EC 5.3.1.9). Catalysed by glucose-6-phosphate isomerase: A4G17_05050.
alpha-D-Glucose 6-phosphate <=> D-Fructose 6-phosphate (R13199, EC 5.3.1.9). Catalysed by glucose-6-phosphate isomerase: A4G17_05050.
D-Glucono-1,5-lactone <=> D-Gluconic acid. D-Glucono-1,5-lactone + H2O <=> D-Gluconic acid (R01519, EC 3.1.1.17). Catalysed by gluconolactonase: A4G17_02960.
D-Gluconic acid <=> 6-Phospho-D-gluconate. ATP + D-Gluconic acid <=> ADP + 6-Phospho-D-gluconate (R01737, EC 2.7.1.12). Catalysed by gluconokinase: idnK (A4G17_02120).
D-Glucose 6-phosphate <=> D-Fructose 6-phosphate (R00771, EC 5.3.1.9). Catalysed by glucose-6-phosphate isomerase: A4G17_05050.
1D-myo-Inositol 3-phosphate <=> myo-Inositol. 1D-myo-Inositol 3-phosphate + H2O <=> myo-Inositol + Orthophosphate (R01187, EC 3.1.3.25). Catalysed by myo-inositol-1(or 4)-monophosphatase: A4G17_06095.
Starch <=> D-Glucose 1-phosphate. Starch + Orthophosphate <=> Amylose + D-Glucose 1-phosphate (R02111, EC 2.4.1.1). Catalysed by glycogen phosphorylase: A4G17_04925, A4G17_08825; 4-alpha-glucanotransferase: A4G17_03700.
L-Homoserine <=> O-Succinyl-L-homoserine. Succinyl-CoA + L-Homoserine <=> CoA + O-Succinyl-L-homoserine (R01777, EC 2.3.1.46). Catalysed by homoserine O-acetyltransferase/O-succinyltransferase: A4G17_06535.
O-Succinyl-L-homoserine <=> Succinate + L-Cystathionine. O-Succinyl-L-homoserine + L-Cysteine <=> L-Cystathionine + Succinate (R03260, EC 2.5.1.48). Catalysed by cystathionine gamma-synthase: A4G17_07155.
Succinate <=> Succinyl-CoA. ATP + Succinate + CoA <=> ADP + Orthophosphate + Succinyl-CoA (R00405, EC 6.2.1.5). Catalysed by succinyl-CoA synthetase alpha subunit: A4G17_08870; succinyl-CoA synthetase beta subunit: A4G17_08865.
Succinate <=> Fumarate. Quinone + Succinate <=> Hydroquinone + Fumarate (R02164, EC 1.3.5.1). Catalysed by succinate dehydrogenase flavoprotein subunit: A4G17_03450; succinate dehydrogenase iron-sulfur subunit: A4G17_03455; succinate dehydrogenase subunit C: A4G17_03460; succinate dehydrogenase subunit D: A4G17_03465.
L-Threonine <=> 2-Oxobutanoate. L-Threonine <=> 2-Oxobutanoate + Ammonia (R00996, EC 4.3.1.19). Catalysed by threonine dehydratase: A4G17_00955.
Fe-coproporphyrin III <=> Coproporphyrin III. Fe-coproporphyrin III + 2 H+ <=> Coproporphyrin III + Fe2+ (R11329, EC 4.99.1.9). Catalysed by protoporphyrin/coproporphyrin ferrochelatase: A4G17_03735.
Aminofructose 6-phosphate <=> Iminoerythrose 4-phosphate. Aminofructose 6-phosphate + D-Ribose 5-phosphate <=> Iminoerythrose 4-phosphate + Sedoheptulose 7-phosphate (R06590, EC 2.2.1.1). Catalysed by transketolase: A4G17_06155.
AMP <=> ADP. ATP + AMP <=> 2 ADP (R00127, EC 2.7.4.3). Catalysed by adenylate kinase: A4G17_05150.
IMP <=> 1-(5'-Phosphoribosyl)-5-formamido-4-imidazolecarboxamide. IMP + H2O <=> 1-(5'-Phosphoribosyl)-5-formamido-4-imidazolecarboxamide (R01127, EC 3.5.4.10). Catalysed by phosphoribosylaminoimidazolecarboxamide formyltransferase / IMP cyclohydrolase: A4G17_08530.
IMP <=> Xanthosine 5'-phosphate. IMP + NAD+ + H2O <=> Xanthosine 5'-phosphate + NADH + H+ (R01130, EC 1.1.1.205). Catalysed by IMP dehydrogenase: A4G17_08465.
Xanthosine 5'-phosphate <=> Xanthine. Xanthosine 5'-phosphate + Diphosphate <=> Xanthine + 5-Phospho-alpha-D-ribose 1-diphosphate (R02142, EC 2.4.2.22, 2.4.2.8). Catalysed by hypoxanthine phosphoribosyltransferase: A4G17_07015; xanthine phosphoribosyltransferase: A4G17_09155.
Xanthosine 5'-phosphate <=> Xanthosine. Xanthosine 5'-phosphate + H2O <=> Xanthosine + Orthophosphate (R02719, EC 3.1.3.5). Catalysed by 5'/3'-nucleotidase: A4G17_02695; 5'-nucleotidase / UDP-sugar diphosphatase: ushA (A4G17_07980).
Xanthosine <=> Xanthine. Xanthosine + Orthophosphate <=> Xanthine + alpha-D-Ribose 1-phosphate (R02297, EC 2.4.2.1). Catalysed by purine-nucleoside phosphorylase: A4G17_04720.
L-Asparagine <=> L-Aspartate. ATP + L-Aspartate + Ammonia <=> AMP + Diphosphate + L-Asparagine (R00483, EC 6.3.1.1). Catalysed by aspartate--ammonia ligase: A4G17_03120.
L-Asparagine <=> L-Aspartate. L-Asparagine + H2O <=> L-Aspartate + Ammonia (R00485, EC 3.5.1.1). Catalysed by L-asparaginase: A4G17_08145.
N-Acetylornithine <=> L-Ornithine. N-Acetylornithine + H2O <=> Acetate + L-Ornithine (R00669, EC 3.5.1.16). Catalysed by acetylornithine deacetylase: A4G17_06290.
Ethanol <=> Acetaldehyde. Ethanol + NADP+ <=> Acetaldehyde + NADPH + H+ (R00746, EC 1.1.1.2). Catalysed by alcohol/geraniol dehydrogenase (NADP+): A4G17_07900.
Ethanol <=> Acetaldehyde. Ethanol + NAD+ <=> Acetaldehyde + NADH + H+ (R00754, EC 1.1.1.1). Catalysed by acetaldehyde dehydrogenase / alcohol dehydrogenase: A4G17_05945.
5-Phosphoribosylamine <=> 5-Phospho-alpha-D-ribose 1-diphosphate. 5-Phosphoribosylamine + Diphosphate + L-Glutamate <=> L-Glutamine + 5-Phospho-alpha-D-ribose 1-diphosphate + H2O (R01072, EC 2.4.2.14). Catalysed by amidophosphoribosyltransferase: A4G17_06640.
L-Leucine <=> 4-Methyl-2-oxopentanoate. L-Leucine + 2-Oxoglutarate <=> 4-Methyl-2-oxopentanoate + L-Glutamate (R01090, EC 2.6.1.42). Catalysed by branched-chain amino acid aminotransferase: A4G17_05555.
alpha-D-Glucose <=> beta-D-Glucose (R01602, EC 5.1.3.3). Catalysed by aldose 1-epimerase: A4G17_06210.
(S)-3-Hydroxybutanoyl-CoA <=> Acetoacetyl-CoA. (S)-3-Hydroxybutanoyl-CoA + NAD+ <=> Acetoacetyl-CoA + NADH + H+ (R01975, EC 1.1.1.35). Catalysed by 3-hydroxyacyl-CoA dehydrogenase / enoyl-CoA hydratase / 3-hydroxybutyryl-CoA epimerase: A4G17_05655.
N-Acetylornithine <=> N-Acetyl-L-glutamate 5-semialdehyde. N-Acetylornithine + 2-Oxoglutarate <=> N-Acetyl-L-glutamate 5-semialdehyde + L-Glutamate (R02283, EC 2.6.1.11). Catalysed by acetylornithine/N-succinyldiaminopimelate aminotransferase: A4G17_01005.
(S)-3-Hydroxybutanoyl-CoA <=> Crotonoyl-CoA. (S)-3-Hydroxybutanoyl-CoA <=> Crotonoyl-CoA + H2O (R03026, EC 4.2.1.17). Catalysed by 3-hydroxyacyl-CoA dehydrogenase / enoyl-CoA hydratase / 3-hydroxybutyryl-CoA epimerase: A4G17_05655.
5-Phosphoribosylamine <=> 5'-Phosphoribosylglycinamide. ATP + 5-Phosphoribosylamine + Glycine <=> ADP + Orthophosphate + 5'-Phosphoribosylglycinamide (R04144, EC 6.3.4.13). Catalysed by phosphoribosylamine---glycine ligase: A4G17_10110.
5'-Phosphoribosylglycinamide <=> 5'-Phosphoribosyl-N-formylglycinamide. 10-Formyltetrahydrofolate + 5'-Phosphoribosylglycinamide <=> Tetrahydrofolate + 5'-Phosphoribosyl-N-formylglycinamide (R04325, EC 2.1.2.2). Catalysed by phosphoribosylglycinamide formyltransferase 1: A4G17_06230.
5'-Phosphoribosyl-N-formylglycinamide <=> 2-(Formamido)-N1-(5'-phosphoribosyl)acetamidine. ATP + 5'-Phosphoribosyl-N-formylglycinamide + L-Glutamine + H2O <=> ADP + Orthophosphate + 2-(Formamido)-N1-(5'-phosphoribosyl)acetamidine + L-Glutamate (R04463, EC 6.3.5.3). Catalysed by phosphoribosylformylglycinamidine synthase: A4G17_03400.
2-(Formamido)-N1-(5'-phosphoribosyl)acetamidine <=> Aminoimidazole ribotide. ATP + 2-(Formamido)-N1-(5'-phosphoribosyl)acetamidine <=> ADP + Orthophosphate + Aminoimidazole ribotide (R04208, EC 6.3.3.1). Catalysed by phosphoribosylformylglycinamidine cyclo-ligase: A4G17_06235.
Aminoimidazole ribotide <=> 5-Carboxyamino-1-(5-phospho-D-ribosyl)imidazole. ATP + Aminoimidazole ribotide + HCO3- <=> ADP + Orthophosphate + 5-Carboxyamino-1-(5-phospho-D-ribosyl)imidazole (R07404, EC 6.3.4.18). Catalysed by 5-(carboxyamino)imidazole ribonucleotide synthase: A4G17_08150.
5-Carboxyamino-1-(5-phospho-D-ribosyl)imidazole <=> 1-(5-Phospho-D-ribosyl)-5-amino-4-imidazolecarboxylate (R07405, EC 5.4.99.18). Catalysed by 5-(carboxyamino)imidazole ribonucleotide mutase: A4G17_08140.
1-(5-Phospho-D-ribosyl)-5-amino-4-imidazolecarboxylate <=> 1-(5'-Phosphoribosyl)-5-amino-4-(N-succinocarboxamide)-imidazole. ATP + 1-(5-Phospho-D-ribosyl)-5-amino-4-imidazolecarboxylate + L-Aspartate <=> ADP + Orthophosphate + 1-(5'-Phosphoribosyl)-5-amino-4-(N-succinocarboxamide)-imidazole (R04591, EC 6.3.2.6). Catalysed by phosphoribosylaminoimidazole-succinocarboxamide synthase: A4G17_00920.
1-(5'-Phosphoribosyl)-5-amino-4-(N-succinocarboxamide)-imidazole <=> 1-(5'-Phosphoribosyl)-5-amino-4-imidazolecarboxamide. 1-(5'-Phosphoribosyl)-5-amino-4-(N-succinocarboxamide)-imidazole <=> Fumarate + 1-(5'-Phosphoribosyl)-5-amino-4-imidazolecarboxamide (R04559, EC 4.3.2.2). Catalysed by adenylosuccinate lyase: A4G17_09055.
1-(5'-Phosphoribosyl)-5-amino-4-imidazolecarboxamide <=> 1-(5'-Phosphoribosyl)-5-formamido-4-imidazolecarboxamide. 10-Formyltetrahydrofolate + 1-(5'-Phosphoribosyl)-5-amino-4-imidazolecarboxamide <=> Tetrahydrofolate + 1-(5'-Phosphoribosyl)-5-formamido-4-imidazolecarboxamide (R04560, EC 2.1.2.3). Catalysed by phosphoribosylaminoimidazolecarboxamide formyltransferase / IMP cyclohydrolase: A4G17_08530.
5'-Phosphoribosylglycinamide <=> 5'-Phosphoribosyl-N-formylglycinamide. Formate + ATP + 5'-Phosphoribosylglycinamide <=> ADP + Orthophosphate + 5'-Phosphoribosyl-N-formylglycinamide (R06974, EC 6.3.1.21). Catalysed by phosphoribosylglycinamide formyltransferase 2: A4G17_05925.
(2S,3S)-3-Hydroxy-2-methylbutanoyl-CoA <=> 2-Methylacetoacetyl-CoA. (2S,3S)-3-Hydroxy-2-methylbutanoyl-CoA + NAD+ <=> 2-Methylacetoacetyl-CoA + NADH + H+ (R04203, EC 1.1.1.35). Catalysed by 3-hydroxyacyl-CoA dehydrogenase / enoyl-CoA hydratase / 3-hydroxybutyryl-CoA epimerase: A4G17_05655.
(2S,3S)-3-Hydroxy-2-methylbutanoyl-CoA <=> 2-Methylbut-2-enoyl-CoA. (2S,3S)-3-Hydroxy-2-methylbutanoyl-CoA <=> 2-Methylbut-2-enoyl-CoA + H2O (R04204, EC 4.2.1.17). Catalysed by 3-hydroxyacyl-CoA dehydrogenase / enoyl-CoA hydratase / 3-hydroxybutyryl-CoA epimerase: A4G17_05655.
2-Octaprenyl-6-methoxy-1,4-benzoquinone <=> 2-Octaprenyl-3-methyl-6-methoxy-1,4-benzoquinone. 2-Octaprenyl-6-methoxy-1,4-benzoquinone + S-Adenosyl-L-methionine <=> 2-Octaprenyl-3-methyl-6-methoxy-1,4-benzoquinone + S-Adenosyl-L-homocysteine (R04990). Catalysed by demethylmenaquinone methyltransferase / 2-methoxy-6-polyprenyl-1,4-benzoquinol methylase: A4G17_01090.
2-Octaprenyl-3-methyl-5-hydroxy-6-methoxy-1,4-benzoquinone <=> Ubiquinone-8. 2-Octaprenyl-3-methyl-5-hydroxy-6-methoxy-1,4-benzoquinone + S-Adenosyl-L-methionine <=> Ubiquinone-8 + S-Adenosyl-L-homocysteine (R05614, EC 2.1.1.64). Catalysed by 2-polyprenyl-6-hydroxyphenyl methylase / 3-demethylubiquinone-9 3-methyltransferase: A4G17_08745.
UDP-glucose <=> D-Glucose 1-phosphate. UTP + D-Glucose 1-phosphate <=> Diphosphate + UDP-glucose (R00289, EC 2.7.7.9). Catalysed by UTP--glucose-1-phosphate uridylyltransferase: A4G17_07575.
D-Fructose <=> D-Fructose 6-phosphate. ATP + D-Fructose <=> ADP + D-Fructose 6-phosphate (R00760, EC 2.7.1.4). Catalysed by fructokinase: A4G17_01070.
Sucrose <=> D-Fructose. Sucrose + H2O <=> D-Fructose + D-Glucose (R00801, EC 3.2.1.26). Catalysed by beta-fructofuranosidase: A4G17_01065.
Enzyme N6-(dihydrolipoyl)lysine + NAD+ <=> Enzyme N6-(lipoyl)lysine + NADH + H+ (R07618, EC 1.8.1.4). Catalysed by dihydrolipoyl dehydrogenase: A4G17_08125.

Other genes on the map
A4G17_09445: thiosulfate sulfurtransferase [K02439; EC 2.8.1.1]
A4G17_03635: phosphate acyltransferase [K03621; EC 2.3.1.274]

Modules complete in this genome
Valine/isoleucine biosynthesis, pyruvate => valine / 2-oxobutanoate => isoleucine (M00019)
Cysteine biosynthesis, serine => cysteine (M00021)
Shikimate pathway, phosphoenolpyruvate + erythrose-4P => chorismate (M00022)
Histidine biosynthesis, PRPP => histidine (M00026)
Ubiquinone biosynthesis, prokaryotes, chorismate (+ polyprenyl-PP) => ubiquinol (M00117)
Threonine biosynthesis, aspartate => homoserine => threonine (M00018)
Heme biosynthesis, plants and bacteria, glutamate => heme (M00121)
Leucine biosynthesis, 2-oxoisovalerate => 2-oxoisocaproate (M00432)
